Cardiolipin Biosynthesis CL(20:4(5Z,8Z,11Z,14Z)/20:2(11Z,14Z)/20:4(5Z,8Z,11Z,14Z)/22:5(7Z,10Z,13Z,16Z,19Z)) (SMP0247114)

Organism: Homo sapiens
Category: Metabolite Pathway / Metabolic

Reactions among these elements
1. Dihydroxyacetone phosphate + NADH => Glycerol 3-phosphate + NAD; catalyst: Glycerol-3-phosphate dehydrogenase [NAD(+)], cytoplasmic (GPD1)
2. Arachidonyl-CoA + Glycerol 3-phosphate => Coenzyme A + LysoPA(20:4(5Z,8Z,11Z,14Z)/0:0); catalyst: Glycerol-3-phosphate acyltransferase (GPAM)
3. LysoPA(20:4(5Z,8Z,11Z,14Z)/0:0) + Eicosadienoyl-CoA => PA(20:4(5Z,8Z,11Z,14Z)/20:2(11Z,14Z)) + Coenzyme A; catalyst: 1-Acyl-sn-glycerol-3-phosphate acyltransferase epsilon (AGPAT5)
4. Cytidine triphosphate + PA(20:4(5Z,8Z,11Z,14Z)/20:2(11Z,14Z)) => Pyrophosphate + CDP-DG(20:4(5Z,8Z,11Z,14Z)/20:2(11Z,14Z)); catalyst: Phosphatidate cytidylyltransferase 2 (CDS2)
5. CDP-DG(20:4(5Z,8Z,11Z,14Z)/20:2(11Z,14Z)) + Glycerol 3-phosphate => PGP(20:4(5Z,8Z,11Z,14Z)/20:2(11Z,14Z)) + Cytidine monophosphate; catalyst: CDP-diacylglycerol--glycerol-3-phosphate 3-phosphatidyltransferase, mitochondrial (PGS1)

Proteins
Glycerol-3-phosphate dehydrogenase [NAD(+)], cytoplasmic (GPD1, P21695); 1-Acyl-sn-glycerol-3-phosphate acyltransferase epsilon (AGPAT5, Q9NUQ2); Phosphatidate cytidylyltransferase 2 (CDS2, O95674); CDP-diacylglycerol--glycerol-3-phosphate 3-phosphatidyltransferase, mitochondrial (PGS1, Q32NB8); Phosphatidylglycerophosphatase and protein-tyrosine phosphatase 1 (PTPMT1, Q8WUK0); Cardiolipin synthase (CRLS1, Q9UJA2); Glycerol-3-phosphate acyltransferase

Genes in the diagram
GPAM

Metabolites
Arachidonyl-CoA; CDP-DG(20:4(5Z,8Z,11Z,14Z)/20:2(11Z,14Z)); CDP-DG(20:4(5Z,8Z,11Z,14Z)/22:5(7Z,10Z,13Z,16Z,19Z)); Coenzyme A; Cytidine monophosphate; Cytidine triphosphate; Dihydroxyacetone phosphate; Eicosadienoyl-CoA; Glycerol 3-phosphate; Hydrogen Ion; LysoPA(20:4(5Z,8Z,11Z,14Z)/0:0); NAD; NADH; PA(20:4(5Z,8Z,11Z,14Z)/20:2(11Z,14Z)); PG(16:0/16:0); PGP(20:4(5Z,8Z,11Z,14Z)/20:2(11Z,14Z)); Phosphate; Pyrophosphate; Water

Description
Cardiolipin (CL) is an important component of the inner mitochondrial membrane where it constitutes about 20% of the total lipid composition. It is essential for the optimal function of numerous enzymes that are involved in mitochondrial energy metabolism (Wikipedia). Cardiolipin biosynthesis occurs mainly in the mitochondria, but there also exists an alternative synthesis route for CDP-diacylglycerol that takes place in the endoplasmic reticulum. This second route may supplement this pathway. All membrane-localized enzymes are coloured dark green in the image. First, dihydroxyacetone phosphate (or glycerone phosphate) from glycolysis is used by the cytosolic enzyme glycerol-3-phosphate dehydrogenase [NAD(+)] to synthesize sn-glycerol 3-phosphate. Second, the mitochondrial outer membrane enzyme glycerol-3-phosphate acyltransferase esterifies an acyl-group to the sn-1 position of sn-glycerol 3-phosphate to form 1-acyl-sn-glycerol 3-phosphate (lysophosphatidic acid or LPA). Third, the enzyme 1-acyl-sn-glycerol-3-phosphate acyltransferase converts LPA into phosphatidic acid (PA or 1,2-diacyl-sn-glycerol 3-phosphate) by esterifying an acyl-group to the sn-2 position of the glycerol backbone. PA is then transferred to the inner mitochondrial membrane to continue cardiolipin synthesis. Fourth, magnesium-dependent phosphatidate cytidylyltransferase catalyzes the conversion of PA into CDP-diacylglycerol. Fifth, CDP-diacylglycerol--glycerol-3-phosphate 3-phosphatidyltransferase synthesizes phosphatidylglycerophosphate (PGP). Sixth, phosphatidylglycerophosphatase and protein-tyrosine phosphatase dephosphorylates PGP to form phosphatidylglycerol (PG). Last, cardiolipin synthase catalyzes the synthesis of cardiolipin by transferring a phosphatidyl group from a second CDP-diacylglycerol to PG. It requires a divalent metal cation cofactor.

References
PMID 16678169, PMID 21173190, PMID 22409430, PMID 18238778, PMID 24549054, PMID 7772607, PMID 14702039, PMID 17974005